A KEGG organism pathway
Organism: Blattabacterium sp. (Blaberus giganteus) (Prokaryotes > Bacteria > Bacteroidota > Blattabacterium)
Genes are placed on KEGG's reference pathway by orthology. The organism may not use every step.

[Genes]
rplA (BGIGA_450): large subunit ribosomal protein L1 [K02863]
rplJ (BGIGA_449): large subunit ribosomal protein L10 [K02864]
rpIK (BGIGA_451): large subunit ribosomal protein L11 [K02867]
rplN (BGIGA_380): large subunit ribosomal protein L14 [K02874]
rplO (BGIGA_372): large subunit ribosomal protein L15 [K02876]
rplP (BGIGA_383): large subunit ribosomal protein L16 [K02878]
rplQ (BGIGA_364): large subunit ribosomal protein L17 [K02879]
rplR (BGIGA_374): large subunit ribosomal protein L18 [K02881]
rplB (BGIGA_387): 50S ribosomal protein L2 [K02886]
rpIT (BGIGA_172): large subunit ribosomal protein L20 [K02887]
rplU (BGIGA_599): large subunit ribosomal protein L21 [K02888]
rplV (BGIGA_385): large subunit ribosomal protein L22 [K02890]
rplW (BGIGA_388): large subunit ribosomal protein L23 [K02892]
rplX (BGIGA_379): large subunit ribosomal protein L24 [K02895]
rplY (BGIGA_140): large subunit ribosomal protein L25 [K02897]
rpmA (BGIGA_598): large subunit ribosomal protein L27 [K02899]
rpmB (BGIGA_113): large subunit ribosomal protein L28 [K02902]
rhlE (BGIGA_382): large subunit ribosomal protein L29 [K02904]
rplC (BGIGA_390): large subunit ribosomal protein L3 [K02906]
rpmE2 (BGIGA_514): large subunit ribosomal protein L31 [K02909]
rpmG (BGIGA_112): large subunit ribosomal protein L33 [K02913]
rpmH (BGIGA_590): large subunit ribosomal protein L34 [K02914]
rpmI (BGIGA_173): large subunit ribosomal protein L35 [K02916]
rpmJ (BGIGA_369): large subunit ribosomal protein L36 [K02919]
rplD (BGIGA_389): large subunit ribosomal protein L4 [K02926]
rplE (BGIGA_378): large subunit ribosomal protein L5 [K02931]
rplL (BGIGA_448): large subunit ribosomal protein L7/L12 [K02935]
rplI (BGIGA_295): large subunit ribosomal protein L9 [K02939]
rpsA (BGIGA_322): small subunit ribosomal protein S1 [K02945]
rpsK (BGIGA_367): small subunit ribosomal protein S11 [K02948]
rpsL (BGIGA_394): small subunit ribosomal protein S12 [K02950]
rpsM (BGIGA_368): small subunit ribosomal protein S13 [K02952]
rpsN (BGIGA_377): small subunit ribosomal protein S14 [K02954]
rpsO (BGIGA_518): small subunit ribosomal protein S15 [K02956]
rpsP (BGIGA_274): small subunit ribosomal protein S16 [K02959]
rpsQ (BGIGA_381): small subunit ribosomal protein S17 [K02961]
rpsR (BGIGA_296): small subunit ribosomal protein S18 [K02963]
rpsS (BGIGA_386): small subunit ribosomal protein S19 [K02965]
rpsB (BGIGA_398): small subunit ribosomal protein S2 [K02967]
rpsU (BGIGA_485): small subunit ribosomal protein S21 [K02970]
rpsC (BGIGA_384): small subunit ribosomal protein S3 [K02982]
rpsD (BGIGA_366): small subunit ribosomal protein S4 [K02986]
rpsE (BGIGA_373): small subunit ribosomal protein S5 [K02988]
rpsF (BGIGA_297): small subunit ribosomal protein S6 [K02990]
rpsG (BGIGA_393): small subunit ribosomal protein S7 [K02992]
rpsH (BGIGA_376): small subunit ribosomal protein S8 [K02994]
rpsI (BGIGA_399): small subunit ribosomal protein S9 [K02996]
BGIGA_431: 30S ribosomal protein S31/Thx [K19033]

The pathway described above: Ribosome - Blattabacterium sp. (Blaberus giganteus)
KEGG pathway bbg03010
Class: Genetic Information Processing > Translation
